# Starch and sucrose metabolism - Haemophilus influenzae R2846 (nontypeable)
KEGG pathway hie00500
Organism: Haemophilus influenzae R2846 (nontypeable) (Prokaryotes > Bacteria > other Gammaproteobacteria > Haemophilus)
Projected from a reference pathway through KEGG orthologs, so not all of it need apply to this organism.
Class: Metabolism > Carbohydrate metabolism

## Glycogen biosynthesis, glucose-1P => glycogen/starch (module M00854, complete in this genome)
1. D-Glucose 1-phosphate => UDP-glucose. UTP + D-Glucose 1-phosphate <=> Diphosphate + UDP-glucose (R00289, EC 2.7.7.9). Catalysed by UTP--glucose-1-phosphate uridylyltransferase: galU (R2846_1515).
2. UDP-glucose => Amylose. Reaction R00292. No gene is listed for this step.
3. From the substrate of step 1: D-Glucose 1-phosphate => ADP-glucose. ATP + D-Glucose 1-phosphate <=> Diphosphate + ADP-glucose (R00948, EC 2.7.7.27). Catalysed by glucose-1-phosphate adenylyltransferase: glgC (R2846_0838).
4. ADP-glucose => Amylose. ADP-glucose + Amylose <=> ADP + Amylose (R02421, EC 2.4.1.21). Catalysed by starch synthase: glgA (R2846_0839).
5. Amylose <=> Starch (R02110, EC 2.4.1.18). Catalysed by 1,4-alpha-glucan branching enzyme: glgB (R2846_0836).

## Further reactions
  Starch => D-Glucose 1-phosphate. Starch + Orthophosphate <=> Amylose + D-Glucose 1-phosphate (R02111, EC 2.4.1.1). Catalysed by glycogen phosphorylase: glgP (R2846_0840); 4-alpha-glucanotransferase: malQ (R2846_0835); glycogen debranching enzyme: glgX (R2846_0837).
  D-Glucose 6-phosphate <=> D-Fructose 6-phosphate (R00771, EC 5.3.1.9). Catalysed by glucose-6-phosphate isomerase: pgi (R2846_1052).
  alpha,alpha-Trehalose => alpha,alpha'-Trehalose 6-phosphate. alpha,alpha-Trehalose + Protein N(pi)-phospho-L-histidine <=> alpha,alpha'-Trehalose 6-phosphate + Protein histidine (R02780, EC 2.7.1.201). Catalysed by sugar PTS system EIIA component: crr (R2846_0680).
  Maltose => Maltose 6'-phosphate. Protein N(pi)-phospho-L-histidine + Maltose <=> Protein histidine + Maltose 6'-phosphate (R04111, EC 2.7.1.208). Catalysed by sugar PTS system EIIA component: crr.
  Maltose => D-Glucose + Amylose. Amylose + n D-Glucose <=> n Maltose (R05196, EC 2.4.1.25). Catalysed by 4-alpha-glucanotransferase: malQ.

## Modules complete in this genome
  Glycogen biosynthesis, glucose-1P => glycogen/starch (M00854)
